Lactococcus lactis subsp. lactis Il1403 (jmcamza/biotech-strains-gems): Membrane bioenergetics
Organism: Lactococcus lactis
3 reactions and 4 genes.
The model file names no subsystems; reactions are grouped by the subsystem or pathway that their identifiers have in BiGG, VMH, KEGG or MetaCyc, so a group may be only a fragment of its pathway.

1. FMN reductase  NADPH dependent (FMNRy)
   FMN + H+ + NADPH → NADP+ + Flavin mononucleotide reduced  (cytosol)
   Genes: NP_266753.1

2. Menaquinol oxidase  71 protons (CYTB_B2)
   2 H+ [cytosol] + 0.5 O2 [cytosol] + Menaquinol 7 [cytosol] → H2O [cytosol] + 2 H+ [extracellular space] + Menaquinone 7 [cytosol]
   Genes: NP_266860.1 and NP_266861.1

3. NADH dehydrogenase  Menaquinone 7  no proton (NADH4)
   H+ + NADH + Menaquinone 7 → NAD+ + Menaquinol 7  (cytosol)
   Genes: NP_266984.1

Genes: NP_266860.1, NP_266861.1, NP_266753.1, NP_266984.1